A KEGG organism pathway
Organism: Brevundimonas mediterranea (Prokaryotes > Bacteria > Alphaproteobacteria > Brevundimonas) (part 3 of 7)
Projected from a reference pathway through KEGG orthologs, so not all of it need apply to this organism.

Reaction sequence 27:
5. Adenylated molybdopterin <=> Molybdoenzyme molybdenum cofactor. Adenylated molybdopterin + Molybdate <=> Molybdoenzyme molybdenum cofactor + AMP + H2O (R09735, EC 2.10.1.1). Catalysed by molybdopterin molybdotransferase: GYM46_14420.

Reaction sequence 28:
1. L-Methionine <=> S-Adenosyl-L-methionine. Orthophosphate + Diphosphate + S-Adenosyl-L-methionine <=> ATP + L-Methionine + H2O (R00177, EC 2.5.1.6). Catalysed by S-adenosylmethionine synthetase: GYM46_04680.
2. S-Adenosyl-L-methionine <=> S-Adenosyl-L-homocysteine. S-Adenosyl-L-methionine + DNA cytosine <=> S-Adenosyl-L-homocysteine + 5-Methylcytosine in DNA (R04858, EC 2.1.1.37). Catalysed by DNA (cytosine-5)-methyltransferase 1: GYM46_06510.
3. S-Adenosyl-L-homocysteine <=> L-Homocysteine. S-Adenosyl-L-homocysteine + H2O <=> Adenosine + L-Homocysteine (R00192, EC 3.13.2.1). Catalysed by adenosylhomocysteinase: GYM46_07830.
4. L-Serine + L-Homocysteine <=> L-Cystathionine. L-Serine + L-Homocysteine <=> L-Cystathionine + H2O (R01290, EC 4.2.1.22). Catalysed by cystathionine beta-synthase: GYM46_01405.

Reaction sequence 29:
1. IMP <=> N6-(1,2-Dicarboxyethyl)-AMP. GTP + IMP + L-Aspartate <=> GDP + Orthophosphate + N6-(1,2-Dicarboxyethyl)-AMP (R01135, EC 6.3.4.4). Catalysed by adenylosuccinate synthase: GYM46_03975.
2. N6-(1,2-Dicarboxyethyl)-AMP <=> AMP. N6-(1,2-Dicarboxyethyl)-AMP <=> Fumarate + AMP (R01083, EC 4.3.2.2). Catalysed by adenylosuccinate lyase: GYM46_03435.
3. AMP <=> ADP. ATP + AMP <=> 2 ADP (R00127, EC 2.7.4.3). Catalysed by adenylate kinase: GYM46_13540.
4. ADP <=> ATP. ATP + NDP <=> ADP + Nucleoside triphosphate (R00331, EC 2.7.4.6). Catalysed by nucleoside-diphosphate kinase: ndk.

Reaction sequence 30:
1. beta-D-Glucose 6-phosphate <=> D-Glucono-1,5-lactone 6-phosphate. beta-D-Glucose 6-phosphate + NADP+ <=> D-Glucono-1,5-lactone 6-phosphate + NADPH + H+ (R02736, EC 1.1.1.363, 1.1.1.49). Catalysed by glucose-6-phosphate 1-dehydrogenase: zwf (GYM46_05150).
2. D-Glucono-1,5-lactone 6-phosphate <=> 6-Phospho-D-gluconate. D-Glucono-1,5-lactone 6-phosphate + H2O <=> 6-Phospho-D-gluconate (R02035, EC 3.1.1.31). Catalysed by 6-phosphogluconolactonase: pgl (GYM46_05155).
3. 6-Phospho-D-gluconate <=> 2-Dehydro-3-deoxy-6-phospho-D-gluconate. 6-Phospho-D-gluconate <=> 2-Dehydro-3-deoxy-6-phospho-D-gluconate + H2O (R02036, EC 4.2.1.12). Catalysed by phosphogluconate dehydratase: GYM46_05160.
4. 2-Dehydro-3-deoxy-6-phospho-D-gluconate <=> D-Glyceraldehyde 3-phosphate + Pyruvate (R05605, EC 4.1.2.14). Catalysed by 2-dehydro-3-deoxyphosphogluconate aldolase / (4S)-4-hydroxy-2-oxoglutarate aldolase: GYM46_04535.

Reaction sequence 31:
1. Sulfate <=> Adenylyl sulfate. ATP + Sulfate <=> Diphosphate + Adenylyl sulfate (R00529, EC 2.7.7.4). Catalysed by bifunctional enzyme CysN/CysC: cysN (GYM46_12355); sulfate adenylyltransferase subunit 2: cysD (GYM46_12350).
2. Adenylyl sulfate <=> 3'-Phosphoadenylyl sulfate. ATP + Adenylyl sulfate <=> ADP + 3'-Phosphoadenylyl sulfate (R00509, EC 2.7.1.25). Catalysed by bifunctional enzyme CysN/CysC: cysN.
3. 3'-Phosphoadenylyl sulfate <=> Sulfite. Thioredoxin + 3'-Phosphoadenylyl sulfate <=> Thioredoxin disulfide + Sulfite + Adenosine 3',5'-bisphosphate (R02021, EC 1.8.4.8). Catalysed by phosphoadenosine phosphosulfate reductase: GYM46_03410.
4. Sulfite <=> Hydrogen sulfide. Hydrogen sulfide + 3 NADP+ + 3 H2O <=> Sulfite + 3 NADPH + 3 H+ (R00858, EC 1.8.1.2). Catalysed by sulfite reductase (NADPH) flavoprotein alpha-component: GYM46_05045; sulfite reductase (NADPH) hemoprotein beta-component: GYM46_03415.

Reaction sequence 32:
1. Glycine + Lipoylprotein <=> [Protein]-S8-aminomethyldihydrolipoyllysine + CO2 (R03425, EC 1.4.4.2). Catalysed by glycine cleavage system P protein (glycine dehydrogenase) subunit 1: GYM46_12785; glycine cleavage system P protein (glycine dehydrogenase) subunit 2: GYM46_12780.
2. [Protein]-S8-aminomethyldihydrolipoyllysine + Tetrahydrofolate <=> Dihydrolipoylprotein + 5,10-Methylenetetrahydrofolate + Ammonia (R04125, EC 2.1.2.10). Catalysed by glycine cleavage system T protein (aminomethyltransferase): gcvT (GYM46_12795).
3. Dihydrolipoylprotein <=> Lipoylprotein. Dihydrolipoylprotein + NAD+ <=> Lipoylprotein + NADH + H+ (R03815, EC 1.8.1.4). Catalysed by dihydrolipoyl dehydrogenase: lpdA.
4. From the substrate of step 2: Glycine + Tetrahydrofolate <=> Ammonia + 5,10-Methylenetetrahydrofolate. Glycine + Tetrahydrofolate + NAD+ <=> 5,10-Methylenetetrahydrofolate + Ammonia + CO2 + NADH + H+ (R01221, EC 1.4.1.27). Catalysed by glycine cleavage system P protein (glycine dehydrogenase) subunit 1: GYM46_12785; glycine cleavage system P protein (glycine dehydrogenase) subunit 2: GYM46_12780; dihydrolipoyl dehydrogenase: lpdA; glycine cleavage system T protein (aminomethyltransferase): gcvT; glycine cleavage system H protein: gcvH (GYM46_12790).

Reaction sequence 33:
1. 3-Methyl-2-oxobutanoic acid + Acetyl-CoA <=> alpha-Isopropylmalate. alpha-Isopropylmalate + CoA <=> Acetyl-CoA + 3-Methyl-2-oxobutanoic acid + H2O (R01213, EC 2.3.3.13). Catalysed by 2-isopropylmalate synthase: GYM46_03900.
2. alpha-Isopropylmalate => (2R,3S)-3-Isopropylmalate. alpha-Isopropylmalate <=> 2-Isopropylmaleate + H2O (R03968, EC 4.2.1.33). Catalysed by 3-isopropylmalate/(R)-2-methylmalate dehydratase large subunit: leuC (GYM46_03895); 3-isopropylmalate/(R)-2-methylmalate dehydratase small subunit: leuD (GYM46_03890). Then: (2R,3S)-3-Isopropylmalate <=> 2-Isopropylmaleate + H2O (R04001, EC 4.2.1.33). Catalysed by 3-isopropylmalate/(R)-2-methylmalate dehydratase large subunit: leuC; 3-isopropylmalate/(R)-2-methylmalate dehydratase small subunit: leuD.
3. (2R,3S)-3-Isopropylmalate <=> 4-Methyl-2-oxopentanoate. (2R,3S)-3-Isopropylmalate + NAD+ <=> (2S)-2-Isopropyl-3-oxosuccinate + NADH + H+ (R04426, EC 1.1.1.85). Catalysed by 3-isopropylmalate dehydrogenase: leuB (GYM46_03885). Then: 4-Methyl-2-oxopentanoate + CO2 <=> (2S)-2-Isopropyl-3-oxosuccinate (R01652). Non-enzymatic.

Reaction sequence 34 (genes listed for only part of it):
1. Acetyl-CoA <=> Malonyl-CoA. ATP + Acetyl-CoA + HCO3- <=> ADP + Orthophosphate + Malonyl-CoA (R00742, EC 6.4.1.2). Catalysed by acetyl-CoA carboxylase, biotin carboxylase subunit: accC (GYM46_01810); acetyl-CoA carboxylase carboxyl transferase subunit alpha: GYM46_13690; acetyl-CoA carboxylase carboxyl transferase subunit beta: GYM46_05840; acetyl-CoA carboxylase biotin carboxyl carrier protein: accB (GYM46_01805).
2. Malonyl-CoA <=> Malonyl-[acyl-carrier protein]. Malonyl-CoA + Acyl-carrier protein <=> CoA + Malonyl-[acyl-carrier protein] (R01626, EC 2.3.1.39). Catalysed by [acyl-carrier-protein] S-malonyltransferase: fabD (GYM46_15655).
3. From the substrate of step 1: Acetyl-CoA <=> Acetyl-[acyl-carrier protein]. Reaction R01624. No gene is listed for this step.
4. Acetyl-[acyl-carrier protein] + Malonyl-[acyl-carrier protein] <=> Acetoacetyl-[acp]. Reaction R04355 (fabB, fabF), as in step 1 of reaction sequence 1.
- Alternative to steps 3-4: Acetyl-CoA + Malonyl-[acyl-carrier protein] <=> Acetoacetyl-[acp]. Acetyl-CoA + Malonyl-[acyl-carrier protein] <=> Acetoacetyl-[acp] + CoA + CO2 (R10707, EC 2.3.1.180). Catalysed by 3-oxoacyl-[acyl-carrier-protein] synthase III: GYM46_16110.

Reaction sequence 35:
1. Octanoyl-[acp] <=> [Lipoyl-carrier protein E2]-N6-octanoyl-L-lysine. Octanoyl-[acp] + Lipoyl-carrier protein E2 <=> [Lipoyl-carrier protein E2]-N6-octanoyl-L-lysine + Acyl-carrier protein (R12427, EC 2.3.1.181). Catalysed by lipoyl(octanoyl) transferase: lipB (GYM46_00820).
2. [Lipoyl-carrier protein E2]-N6-octanoyl-L-lysine <=> Enzyme N6-(dihydrolipoyl)lysine. [Lipoyl-carrier protein E2]-N6-octanoyl-L-lysine + [Fe-S] cluster scaffold protein carrying a [4Fe-4S]2+ cluster + 2 S-Adenosyl-L-methionine + 2 Reduced [2Fe-2S] ferredoxin + 8 H+ <=> Enzyme N6-(dihydrolipoyl)lysine + [Fe-S] cluster scaffold protein + 2 Hydrogen sulfide + 4 Fe2+ + 2 L-Methionine + 2 5'-Deoxyadenosine + 2 Oxidized [2Fe-2S] ferredoxin (R12423, EC 2.8.1.8). Catalysed by lipoyl synthase: lipA (GYM46_16380).
3. From the substrate of step 1: Octanoyl-[acp] <=> [Glycine cleavage system H]-N6-octanoyl-L-lysine. Octanoyl-[acp] + Glycine cleavage system H <=> [Glycine cleavage system H]-N6-octanoyl-L-lysine + Acyl-carrier protein (R12428, EC 2.3.1.181). Catalysed by lipoyl(octanoyl) transferase: lipB.
4. [Glycine cleavage system H]-N6-octanoyl-L-lysine <=> Dihydrolipoylprotein. [Glycine cleavage system H]-N6-octanoyl-L-lysine + [Fe-S] cluster scaffold protein carrying a [4Fe-4S]2+ cluster + 2 S-Adenosyl-L-methionine + 2 Reduced [2Fe-2S] ferredoxin + 8 H+ <=> Dihydrolipoylprotein + [Fe-S] cluster scaffold protein + 2 Hydrogen sulfide + 4 Fe2+ + 2 L-Methionine + 2 5'-Deoxyadenosine + 2 Oxidized [2Fe-2S] ferredoxin (R12424, EC 2.8.1.8). Catalysed by lipoyl synthase: lipA.

Reaction sequence 36:
1. L-Glutamate <=> L-Glutamyl 5-phosphate. ATP + L-Glutamate <=> ADP + L-Glutamyl 5-phosphate (R00239, EC 2.7.2.11). Catalysed by glutamate 5-kinase: GYM46_04390.
2. L-Glutamyl 5-phosphate <=> L-Glutamate 5-semialdehyde. L-Glutamate 5-semialdehyde + Orthophosphate + NADP+ <=> L-Glutamyl 5-phosphate + NADPH + H+ (R03313, EC 1.2.1.41). Catalysed by glutamate-5-semialdehyde dehydrogenase: GYM46_04395.
3. L-Glutamate 5-semialdehyde <=> (S)-1-Pyrroline-5-carboxylate. L-Glutamate 5-semialdehyde <=> (S)-1-Pyrroline-5-carboxylate + H2O (R03314). Non-enzymatic.
4. (S)-1-Pyrroline-5-carboxylate <=> L-Proline. L-Proline + NADP+ <=> (S)-1-Pyrroline-5-carboxylate + NADPH + H+ (R01251, EC 1.5.1.2). Catalysed by pyrroline-5-carboxylate reductase: GYM46_11750.

Reaction sequence 37:
1. Propanoyl-CoA <=> (S)-Methylmalonyl-CoA. ATP + Propanoyl-CoA + HCO3- <=> ADP + Orthophosphate + (S)-Methylmalonyl-CoA (R01859, EC 6.4.1.3). Catalysed by propionyl-CoA carboxylase alpha subunit: GYM46_03215; propionyl-CoA carboxylase beta subunit: GYM46_03225.
2. (S)-Methylmalonyl-CoA <=> (R)-Methylmalonyl-CoA. (R)-Methylmalonyl-CoA <=> (S)-Methylmalonyl-CoA (R02765, EC 5.1.99.1). Catalysed by methylmalonyl-CoA/ethylmalonyl-CoA epimerase: mce (GYM46_03200).
3. (R)-Methylmalonyl-CoA <=> Succinyl-CoA (R00833, EC 5.4.99.2). Catalysed by methylmalonyl-CoA mutase: scpA (GYM46_03205), GYM46_03210.

Reaction sequence 38:
1. alpha-D-Glucose <=> alpha-D-Glucose 6-phosphate. ATP + alpha-D-Glucose <=> ADP + alpha-D-Glucose 6-phosphate (R01786, EC 2.7.1.2). Catalysed by glucokinase: glk (GYM46_05165).
2. alpha-D-Glucose 6-phosphate <=> D-Glucose 1-phosphate. D-Glucose 1-phosphate <=> alpha-D-Glucose 6-phosphate (R00959, EC 5.4.2.2). Catalysed by phosphoglucomutase: GYM46_11080; phosphomannomutase / phosphoglucomutase: GYM46_08525.
3. D-Glucose 1-phosphate <=> UDP-glucose. UTP + D-Glucose 1-phosphate <=> Diphosphate + UDP-glucose (R00289, EC 2.7.7.9). Catalysed by UTP--glucose-1-phosphate uridylyltransferase: galU (GYM46_09980).

Reaction sequence 39:
1. Nitrate <=> Nitrite. Nitrite + Acceptor + H2O <=> Nitrate + Reduced acceptor (R00798, EC 1.7.99.-). Catalysed by nitrate reductase / nitrite oxidoreductase, alpha subunit: GYM46_14365; nitrate reductase / nitrite oxidoreductase, beta subunit: narH (GYM46_14360); assimilatory nitrate reductase catalytic subunit: GYM46_14315; nitrate reductase gamma subunit: narI (GYM46_14350).
2. Nitrite <=> Ammonia. Ammonia + 3 NAD+ + 2 H2O <=> Nitrite + 3 NADH + 3 H+ (R00787, EC 1.7.1.4). Catalysed by nitrite reductase [NAD(P)H] small subunit: nirD (GYM46_14310); nitrite reductase [NAD(P)H] large subunit: GYM46_14305. Alternatively: Ammonia + 3 NADP+ + 2 H2O <=> Nitrite + 3 NADPH + 3 H+ (R00789, EC 1.7.1.4). Catalysed by nitrite reductase [NAD(P)H] small subunit: nirD; nitrite reductase [NAD(P)H] large subunit: GYM46_14305.

Reaction sequence 40:
1. Carbamoyl phosphate + L-Ornithine <=> L-Citrulline. Carbamoyl phosphate + L-Ornithine <=> Orthophosphate + L-Citrulline (R01398, EC 2.1.3.3). Catalysed by ornithine carbamoyltransferase: argF (GYM46_06150).
2. L-Citrulline + L-Aspartate <=> N-(L-Arginino)succinate. ATP + L-Citrulline + L-Aspartate <=> AMP + Diphosphate + N-(L-Arginino)succinate (R01954, EC 6.3.4.5). Catalysed by argininosuccinate synthase: GYM46_06720.
3. N-(L-Arginino)succinate <=> L-Arginine + Fumarate. N-(L-Arginino)succinate <=> Fumarate + L-Arginine (R01086, EC 4.3.2.1). Catalysed by argininosuccinate lyase: argH (GYM46_09680).

Reaction sequence 41:
1. L-Serine <=> O-Acetyl-L-serine. L-Serine + Acetyl-CoA <=> O-Acetyl-L-serine + CoA (R00586, EC 2.3.1.30). Catalysed by serine O-acetyltransferase: cysE (GYM46_01345).
2. O-Acetyl-L-serine + Hydrogen sulfide <=> L-Cysteine. O-Acetyl-L-serine + Hydrogen sulfide <=> L-Cysteine + Acetate (R00897, EC 2.5.1.47). Catalysed by cysteine synthase: GYM46_03405, cysK (GYM46_04165), GYM46_16305.

Reaction sequence 42 (genes listed for only part of it):
1. Dimethylallyl diphosphate + Isopentenyl diphosphate <=> Geranyl diphosphate. Dimethylallyl diphosphate + Isopentenyl diphosphate <=> Diphosphate + Geranyl diphosphate (R01658, EC 2.5.1.1). Catalysed by farnesyl diphosphate synthase: GYM46_11940.
2. Geranyl diphosphate + Isopentenyl diphosphate <=> trans,trans-Farnesyl diphosphate. Geranyl diphosphate + Isopentenyl diphosphate <=> Diphosphate + trans,trans-Farnesyl diphosphate (R02003, EC 2.5.1.10). Catalysed by farnesyl diphosphate synthase: GYM46_11940.
3. trans,trans-Farnesyl diphosphate + Isopentenyl diphosphate <=> Geranylgeranyl diphosphate. Reaction R02061. No gene is listed for this step.

Reaction sequence 43:
1. L-Glutamate <=> gamma-L-Glutamyl-L-cysteine. ATP + L-Glutamate + L-Cysteine <=> ADP + Orthophosphate + gamma-L-Glutamyl-L-cysteine (R00894, EC 6.3.2.2). Catalysed by glutamate---cysteine ligase: GYM46_11355.
2. gamma-L-Glutamyl-L-cysteine <=> Glutathione. ATP + gamma-L-Glutamyl-L-cysteine + Glycine <=> ADP + Orthophosphate + Glutathione (R00497, EC 6.3.2.3). Catalysed by glutathione synthase: gshB (GYM46_08355).

Reaction sequence 44:
1. (S)-Malate <=> Pyruvate + CO2. (S)-Malate + NADP+ <=> Pyruvate + CO2 + NADPH + H+ (R00216, EC 1.1.1.40). Catalysed by malate dehydrogenase (oxaloacetate-decarboxylating)(NADP+): GYM46_07305.
2. Pyruvate <=> Phosphoenolpyruvate. ATP + Pyruvate + Orthophosphate <=> AMP + Phosphoenolpyruvate + Diphosphate (R00206, EC 2.7.9.1). Catalysed by pyruvate, orthophosphate dikinase: GYM46_12425.

Reaction sequence 45:
1. L-Proline <=> (S)-1-Pyrroline-5-carboxylate. L-Proline + Quinone <=> (S)-1-Pyrroline-5-carboxylate + Hydroquinone (R01253, EC 1.5.5.2). Catalysed by RHH-type transcriptional regulator, proline utilization regulon repressor / proline dehydrogenase / delta 1-pyrroline-5-carboxylate dehydrogenase: putA (GYM46_08545).
2. (S)-1-Pyrroline-5-carboxylate <=> L-Glutamate 5-semialdehyde. L-Glutamate 5-semialdehyde <=> (S)-1-Pyrroline-5-carboxylate + H2O (R03314). Non-enzymatic.
3. L-Glutamate 5-semialdehyde <=> L-Glutamate. L-Glutamate 5-semialdehyde + NADP+ + H2O <=> L-Glutamate + NADPH + H+ (R13148, EC 1.2.1.88). Catalysed by RHH-type transcriptional regulator, proline utilization regulon repressor / proline dehydrogenase / delta 1-pyrroline-5-carboxylate dehydrogenase: putA.

Reaction sequence 46:
1. UDP-glucose <=> UDP-glucuronate. UDP-glucose + H2O + 2 NAD+ <=> UDP-glucuronate + 2 NADH + 2 H+ (R00286, EC 1.1.1.22). Catalysed by UDPglucose 6-dehydrogenase: GYM46_12365.
2. UDP-glucuronate <=> UDP-D-galacturonate (R01385, EC 5.1.3.6). Catalysed by UDP-glucuronate 4-epimerase: GYM46_12360.

Reaction sequence 47 (genes listed for only part of it):
1. CO2 + D-Ribulose 1,5-bisphosphate <=> 3-Phospho-D-glycerate. Reaction R00024. No gene is listed for this step.
2. 3-Phospho-D-glycerate <=> 3-Phospho-D-glyceroyl phosphate. Reaction R01512 (GYM46_03940), as in step 3 of reaction sequence 18.
3. 3-Phospho-D-glyceroyl phosphate <=> D-Glyceraldehyde 3-phosphate. Reaction R01061 (gap), as in step 2 of reaction sequence 18.
4. D-Glyceraldehyde 3-phosphate <=> Glycerone phosphate. Reaction R01015 (GYM46_14905), as in step 1 of reaction sequence 18.
5. D-Glyceraldehyde 3-phosphate + Glycerone phosphate <=> D-Fructose 1,6-bisphosphate. D-Fructose 1,6-bisphosphate <=> Glycerone phosphate + D-Glyceraldehyde 3-phosphate (R01068, EC 4.1.2.13). Catalysed by fructose-bisphosphate aldolase, class II: GYM46_03945.
6. D-Fructose 1,6-bisphosphate <=> D-Fructose 6-phosphate. D-Fructose 1,6-bisphosphate + H2O <=> D-Fructose 6-phosphate + Orthophosphate (R00762, EC 3.1.3.11). Catalysed by fructose-1,6-bisphosphatase I: GYM46_12800.
7. D-Fructose 6-phosphate + D-Glyceraldehyde 3-phosphate <=> D-Erythrose 4-phosphate + D-Xylulose 5-phosphate. Reaction R01067 (tkt), as in step 1 of reaction sequence 25.
8. D-Erythrose 4-phosphate + Glycerone phosphate <=> Sedoheptulose 1,7-bisphosphate. Sedoheptulose 1,7-bisphosphate <=> Glycerone phosphate + D-Erythrose 4-phosphate (R01829, EC 4.1.2.13). Catalysed by fructose-bisphosphate aldolase, class II: GYM46_03945.
9. From the product of step 7: D-Erythrose 4-phosphate + D-Fructose 6-phosphate <=> Sedoheptulose 7-phosphate + D-Glyceraldehyde 3-phosphate. Reaction R08575 (fsa), as in step 2 of reaction sequence 25.
10. From the product of step 8: Sedoheptulose 1,7-bisphosphate <=> Sedoheptulose 7-phosphate. Reaction R01845. No gene is listed for this step.
11. Sedoheptulose 7-phosphate + D-Glyceraldehyde 3-phosphate <=> D-Ribose 5-phosphate + D-Xylulose 5-phosphate. Reaction R01641 (tkt), as in step 3 of reaction sequence 25.
12. D-Ribose 5-phosphate <=> D-Ribulose 5-phosphate. Reaction R01056 (rpiA), as in step 5 of reaction sequence 25.
13. From the product of step 11: D-Xylulose 5-phosphate <=> D-Ribulose 5-phosphate. Reaction R01529 (GYM46_07155), as in step 4 of reaction sequence 25.
14. D-Ribulose 5-phosphate <=> D-Ribulose 1,5-bisphosphate. Reaction R01523. No gene is listed for this step.

Reaction sequence 48 (genes listed for only part of it):
1. beta-D-Glucose 6-phosphate <=> D-Glucono-1,5-lactone 6-phosphate. Reaction R02736 (zwf), as in step 1 of reaction sequence 30. Alternatively: beta-D-Glucose 6-phosphate + NAD+ <=> D-Glucono-1,5-lactone 6-phosphate + NADH + H+ (R10907, EC 1.1.1.363). Catalysed by glucose-6-phosphate 1-dehydrogenase: zwf.
2. D-Glucono-1,5-lactone 6-phosphate <=> 6-Phospho-D-gluconate. Reaction R02035 (pgl), as in step 2 of reaction sequence 30.
3. 6-Phospho-D-gluconate <=> D-Ribulose 5-phosphate. Reaction R01528 or R10221. No gene is listed for this step.
4. D-Ribulose 5-phosphate <=> D-Xylulose 5-phosphate. Reaction R01529 (GYM46_07155), as in step 4 of reaction sequence 25.
5. From the product of step 3: D-Ribulose 5-phosphate <=> D-Ribose 5-phosphate. Reaction R01056 (rpiA), as in step 5 of reaction sequence 25.
6. D-Ribose 5-phosphate + D-Xylulose 5-phosphate <=> Sedoheptulose 7-phosphate + D-Glyceraldehyde 3-phosphate. Reaction R01641 (tkt), as in step 3 of reaction sequence 25.
7. Sedoheptulose 7-phosphate + D-Glyceraldehyde 3-phosphate <=> D-Erythrose 4-phosphate + D-Fructose 6-phosphate. Reaction R08575 (fsa), as in step 2 of reaction sequence 25.
8. D-Erythrose 4-phosphate + D-Xylulose 5-phosphate <=> D-Fructose 6-phosphate + D-Glyceraldehyde 3-phosphate. Reaction R01067 (tkt), as in step 1 of reaction sequence 25.
9. D-Fructose 6-phosphate <=> alpha-D-Glucose 6-phosphate. alpha-D-Glucose 6-phosphate <=> D-Fructose 6-phosphate (R13199, EC 5.3.1.9). Catalysed by glucose-6-phosphate isomerase: pgi (GYM46_07685).
10. alpha-D-Glucose 6-phosphate <=> beta-D-Glucose 6-phosphate (R02739, EC 5.3.1.9). Catalysed by glucose-6-phosphate isomerase: pgi.

Reaction sequence 49 (genes listed for only part of it):
1. UDP-N-acetyl-alpha-D-glucosamine <=> UDP-3-O-(3-hydroxytetradecanoyl)-N-acetylglucosamine. (3R)-3-Hydroxytetradecanoyl-[acyl-carrier protein] + UDP-N-acetyl-alpha-D-glucosamine <=> Acyl-carrier protein + UDP-3-O-(3-hydroxytetradecanoyl)-N-acetylglucosamine (R04567, EC 2.3.1.129). Catalysed by UDP-N-acetylglucosamine acyltransferase: lpxA (GYM46_14840).
2. UDP-3-O-(3-hydroxytetradecanoyl)-N-acetylglucosamine <=> UDP-3-O-(3-hydroxytetradecanoyl)-D-glucosamine. UDP-3-O-(3-hydroxytetradecanoyl)-N-acetylglucosamine + H2O <=> UDP-3-O-(3-hydroxytetradecanoyl)-D-glucosamine + Acetate (R04587, EC 3.5.1.108). Catalysed by UDP-3-O-[3-hydroxymyristoyl] N-acetylglucosamine deacetylase: GYM46_11720.
3. UDP-3-O-(3-hydroxytetradecanoyl)-D-glucosamine <=> UDP-2,3-bis(3-hydroxytetradecanoyl)glucosamine. UDP-3-O-(3-hydroxytetradecanoyl)-D-glucosamine + (3R)-3-Hydroxytetradecanoyl-[acyl-carrier protein] <=> UDP-2,3-bis(3-hydroxytetradecanoyl)glucosamine + Acyl-carrier protein (R04550, EC 2.3.1.191). Catalysed by UDP-3-O-[3-hydroxymyristoyl] glucosamine N-acyltransferase: lpxD (GYM46_14830).
4. UDP-2,3-bis(3-hydroxytetradecanoyl)glucosamine <=> Lipid X. UDP-2,3-bis(3-hydroxytetradecanoyl)glucosamine + H2O <=> UMP + Lipid X (R04549, EC 3.6.1.54). Catalysed by UDP-2,3-diacylglucosamine hydrolase: lpxI (GYM46_14845).
5. UDP-2,3-bis(3-hydroxytetradecanoyl)glucosamine + Lipid X <=> Lipid A disaccharide. UDP-2,3-bis(3-hydroxytetradecanoyl)glucosamine + Lipid X <=> UDP + Lipid A disaccharide (R04606, EC 2.4.1.182). Catalysed by lipid-A-disaccharide synthase: lpxB (GYM46_14850).
6. Lipid A disaccharide <=> 2,3,2'3'-Tetrakis(3-hydroxytetradecanoyl)-D-glucosaminyl-1,6-beta-D-glucosamine 1,4'-bisphosphate. ATP + Lipid A disaccharide <=> ADP + 2,3,2'3'-Tetrakis(3-hydroxytetradecanoyl)-D-glucosaminyl-1,6-beta-D-glucosamine 1,4'-bisphosphate (R04657, EC 2.7.1.130). Catalysed by tetraacyldisaccharide 4'-kinase: lpxK (GYM46_12875).
7. 2,3,2'3'-Tetrakis(3-hydroxytetradecanoyl)-D-glucosaminyl-1,6-beta-D-glucosamine 1,4'-bisphosphate <=> 3-Deoxy-D-manno-octulosonyl-lipid IV(A). 2,3,2'3'-Tetrakis(3-hydroxytetradecanoyl)-D-glucosaminyl-1,6-beta-D-glucosamine 1,4'-bisphosphate + CMP-3-deoxy-D-manno-octulosonate <=> 3-Deoxy-D-manno-octulosonyl-lipid IV(A) + CMP (R04658, EC 2.4.99.12). Catalysed by 3-deoxy-D-manno-octulosonic-acid transferase: GYM46_12880.
8. 3-Deoxy-D-manno-octulosonyl-lipid IV(A) <=> KDO2-lipid IVA. 3-Deoxy-D-manno-octulosonyl-lipid IV(A) + CMP-3-deoxy-D-manno-octulosonate <=> KDO2-lipid IVA + CMP (R05074, EC 2.4.99.13). Catalysed by 3-deoxy-D-manno-octulosonic-acid transferase: GYM46_12880.
9. KDO2-lipid IVA <=> Lauroyl-KDO2-lipid IV(A). Dodecanoyl-[acyl-carrier protein] + KDO2-lipid IVA <=> Lauroyl-KDO2-lipid IV(A) + Acyl-carrier protein (R05146, EC 2.3.1.241). Catalysed by Kdo2-lipid IVA lauroyltransferase/acyltransferase: GYM46_12025.
10. Lauroyl-KDO2-lipid IV(A) <=> KDO2-lipid A. Reaction R05075. No gene is listed for this step.

Reaction sequence 50 (genes listed for only part of it):
1. L-Glutamate <=> L-Glutamyl-tRNA(Glu). tRNA(Glu) + L-Glutamate + ATP <=> L-Glutamyl-tRNA(Glu) + Diphosphate + AMP (R05578, EC 6.1.1.17). Catalysed by glutamyl-tRNA synthetase: GYM46_13085, GYM46_14860.
2. L-Glutamyl-tRNA(Glu) <=> (S)-4-Amino-5-oxopentanoate. Reaction R04109. No gene is listed for this step.
3. (S)-4-Amino-5-oxopentanoate <=> 5-Aminolevulinate. Reaction R02272. No gene is listed for this step.
4. 5-Aminolevulinate <=> Porphobilinogen. 2 5-Aminolevulinate <=> Porphobilinogen + 2 H2O (R00036, EC 4.2.1.24). Catalysed by porphobilinogen synthase: hemB (GYM46_14935).
5. Porphobilinogen <=> Hydroxymethylbilane. 4 Porphobilinogen + H2O <=> Hydroxymethylbilane + 4 Ammonia (R00084, EC 2.5.1.61). Catalysed by hydroxymethylbilane synthase: hemC (GYM46_04640).
6. Hydroxymethylbilane <=> Uroporphyrinogen III. Hydroxymethylbilane <=> Uroporphyrinogen III + H2O (R03165, EC 4.2.1.75). Catalysed by uroporphyrinogen-III synthase: GYM46_04645.
7. Uroporphyrinogen III <=> Coproporphyrinogen III. Uroporphyrinogen III <=> Coproporphyrinogen III + 4 CO2 (R03197, EC 4.1.1.37). Catalysed by uroporphyrinogen decarboxylase: GYM46_07450.
8. Coproporphyrinogen III <=> Protoporphyrinogen IX. Coproporphyrinogen III + Oxygen <=> Protoporphyrinogen IX + 2 CO2 + 2 H2O (R03220, EC 1.3.3.3). Catalysed by coproporphyrinogen III oxidase: hemF (GYM46_13030). Alternatively: Coproporphyrinogen III + 2 S-Adenosyl-L-methionine <=> Protoporphyrinogen IX + 2 CO2 + 2 L-Methionine + 2 5'-Deoxyadenosine (R06895, EC 1.3.98.3). Catalysed by oxygen-independent coproporphyrinogen III oxidase: hemN (GYM46_12625), hemN (GYM46_14210).
9. Protoporphyrinogen IX <=> Protoporphyrin. Protoporphyrinogen IX + 3 Acceptor <=> Protoporphyrin + 3 Reduced acceptor (R12605, EC 1.3.99.-). Catalysed by protoporphyrinogen IX oxidase: GYM46_00385, GYM46_07440.
10. Protoporphyrin <=> Heme. Protoporphyrin + Fe2+ <=> Heme + 2 H+ (R00310, EC 4.98.1.1). Catalysed by protoporphyrin/coproporphyrin ferrochelatase: hemH (GYM46_07445).

Reaction sequence 51 (genes listed for only part of it):
1. Malonyl-[acyl-carrier protein] <=> Malonyl-[acp] methyl ester. Reaction R09543. No gene is listed for this step.
2. Malonyl-[acp] methyl ester <=> 3-Ketoglutaryl-[acp] methyl ester. Malonyl-[acp] methyl ester + Malonyl-[acyl-carrier protein] <=> 3-Ketoglutaryl-[acp] methyl ester + CO2 + Acyl-carrier protein (R10115, EC 2.3.1.179, 2.3.1.41). Catalysed by 3-oxoacyl-[acyl-carrier-protein] synthase I: fabB; 3-oxoacyl-[acyl-carrier-protein] synthase II: fabF.
3. 3-Ketoglutaryl-[acp] methyl ester <=> 3-Hydroxyglutaryl-[acp] methyl ester. 3-Ketoglutaryl-[acp] methyl ester + NADPH + H+ <=> 3-Hydroxyglutaryl-[acp] methyl ester + NADP+ (R10116, EC 1.1.1.100). Catalysed by 3-oxoacyl-[acyl-carrier protein] reductase: GYM46_08255, GYM46_09595, GYM46_12670, fabG.
4. 3-Hydroxyglutaryl-[acp] methyl ester <=> Enoylglutaryl-[acp] methyl ester. 3-Hydroxyglutaryl-[acp] methyl ester <=> Enoylglutaryl-[acp] methyl ester + H2O (R10117, EC 4.2.1.59). Catalysed by 3-hydroxyacyl-[acyl-carrier-protein] dehydratase: fabZ.
5. Enoylglutaryl-[acp] methyl ester <=> Glutaryl-[acp] methyl ester. Enoylglutaryl-[acp] methyl ester + NADPH + H+ <=> Glutaryl-[acp] methyl ester + NADP+ (R10118, EC 1.3.1.10). Catalysed by enoyl-[acyl-carrier protein] reductase I: GYM46_09975.
6. Glutaryl-[acp] methyl ester <=> 3-Ketopimeloyl-[acp] methyl ester. Glutaryl-[acp] methyl ester + Malonyl-[acyl-carrier protein] <=> 3-Ketopimeloyl-[acp] methyl ester + CO2 + Acyl-carrier protein (R10119, EC 2.3.1.179, 2.3.1.41). Catalysed by 3-oxoacyl-[acyl-carrier-protein] synthase I: fabB; 3-oxoacyl-[acyl-carrier-protein] synthase II: fabF.
7. 3-Ketopimeloyl-[acp] methyl ester <=> 3-Hydroxypimeloyl-[acp] methyl ester. 3-Ketopimeloyl-[acp] methyl ester + NADPH + H+ <=> 3-Hydroxypimeloyl-[acp] methyl ester + NADP+ (R10120, EC 1.1.1.100). Catalysed by 3-oxoacyl-[acyl-carrier protein] reductase: GYM46_08255, GYM46_09595, GYM46_12670, fabG.
8. 3-Hydroxypimeloyl-[acp] methyl ester <=> Enoylpimeloyl-[acp] methyl ester. 3-Hydroxypimeloyl-[acp] methyl ester <=> Enoylpimeloyl-[acp] methyl ester + H2O (R10121, EC 4.2.1.59). Catalysed by 3-hydroxyacyl-[acyl-carrier-protein] dehydratase: fabZ.
9. Enoylpimeloyl-[acp] methyl ester <=> Pimeloyl-[acyl-carrier protein] methyl ester. Enoylpimeloyl-[acp] methyl ester + NADPH + H+ <=> Pimeloyl-[acyl-carrier protein] methyl ester + NADP+ (R10122, EC 1.3.1.10). Catalysed by enoyl-[acyl-carrier protein] reductase I: GYM46_09975.
10. Pimeloyl-[acyl-carrier protein] methyl ester <=> Pimeloyl-[acyl-carrier protein]. Pimeloyl-[acyl-carrier protein] methyl ester + H2O <=> Pimeloyl-[acyl-carrier protein] + Methanol (R09725, EC 3.1.1.85). Catalysed by pimeloyl-[acyl-carrier protein] methyl ester esterase: GYM46_06350, GYM46_11115.

Reaction sequence 52 (genes listed for only part of it):
1. GTP <=> 2,5-Diamino-6-(5-phospho-D-ribosylamino)pyrimidin-4(3H)-one. GTP + 4 H2O <=> Formate + 2,5-Diamino-6-(5-phospho-D-ribosylamino)pyrimidin-4(3H)-one + 2 Orthophosphate (R00425, EC 3.5.4.25). Catalysed by 3,4-dihydroxy 2-butanone 4-phosphate synthase / GTP cyclohydrolase II: ribB (GYM46_16160).
2. 2,5-Diamino-6-(5-phospho-D-ribosylamino)pyrimidin-4(3H)-one <=> 5-Amino-6-(5'-phosphoribosylamino)uracil. 2,5-Diamino-6-(5-phospho-D-ribosylamino)pyrimidin-4(3H)-one + H2O <=> 5-Amino-6-(5'-phosphoribosylamino)uracil + Ammonia (R03459, EC 3.5.4.26). Catalysed by diaminohydroxyphosphoribosylaminopyrimidine deaminase / 5-amino-6-(5-phosphoribosylamino)uracil reductase: GYM46_04690, GYM46_16170.
3. 5-Amino-6-(5'-phosphoribosylamino)uracil <=> 5-Amino-6-(5'-phospho-D-ribitylamino)uracil. 5-Amino-6-(5'-phospho-D-ribitylamino)uracil + NADP+ <=> 5-Amino-6-(5'-phosphoribosylamino)uracil + NADPH + H+ (R03458, EC 1.1.1.193). Catalysed by diaminohydroxyphosphoribosylaminopyrimidine deaminase / 5-amino-6-(5-phosphoribosylamino)uracil reductase: GYM46_04690, GYM46_16170.
4. 5-Amino-6-(5'-phospho-D-ribitylamino)uracil <=> 5-Amino-6-(1-D-ribitylamino)uracil. Reaction R07280. No gene is listed for this step.
5. New starting compound: D-Ribulose 5-phosphate <=> L-3,4-Dihydroxybutan-2-one 4-phosphate. D-Ribulose 5-phosphate <=> L-3,4-Dihydroxybutan-2-one 4-phosphate + Formate (R07281, EC 4.1.99.12). Catalysed by 3,4-dihydroxy 2-butanone 4-phosphate synthase / GTP cyclohydrolase II: ribB.
6. 5-Amino-6-(1-D-ribitylamino)uracil + L-3,4-Dihydroxybutan-2-one 4-phosphate <=> 6,7-Dimethyl-8-(D-ribityl)lumazine. 5-Amino-6-(1-D-ribitylamino)uracil + L-3,4-Dihydroxybutan-2-one 4-phosphate <=> 6,7-Dimethyl-8-(D-ribityl)lumazine + 2 H2O + Orthophosphate (R04457, EC 2.5.1.78). Catalysed by 6,7-dimethyl-8-ribityllumazine synthase: GYM46_16155.
7. 6,7-Dimethyl-8-(D-ribityl)lumazine <=> Riboflavin. 2 6,7-Dimethyl-8-(D-ribityl)lumazine <=> Riboflavin + 5-Amino-6-(1-D-ribitylamino)uracil (R00066, EC 2.5.1.9). Catalysed by riboflavin synthase: GYM46_16165.
8. Riboflavin <=> FMN. ATP + Riboflavin <=> ADP + FMN (R00549, EC 2.7.1.26). Catalysed by riboflavin kinase / FMN adenylyltransferase: GYM46_12000.
9. FMN <=> FAD. ATP + FMN <=> Diphosphate + FAD (R00161, EC 2.7.7.2). Catalysed by riboflavin kinase / FMN adenylyltransferase: GYM46_12000.

Reaction sequence 53 (genes listed for only part of it):
1. Chorismate <=> 4-Hydroxybenzoate. Reaction R01302. No gene is listed for this step.
2. 4-Hydroxybenzoate + all-trans-Polyprenyl diphosphate <=> 4-Hydroxy-3-polyprenylbenzoate. all-trans-Polyprenyl diphosphate + 4-Hydroxybenzoate <=> 4-Hydroxy-3-polyprenylbenzoate + Diphosphate (R05000, EC 2.5.1.39). Catalysed by 4-hydroxybenzoate polyprenyltransferase: GYM46_11125.
3. 4-Hydroxy-3-polyprenylbenzoate <=> 2-Polyprenylphenol. 2-Polyprenylphenol + CO2 <=> 4-Hydroxy-3-polyprenylbenzoate (R04985, EC 4.1.1.98). Catalysed by 4-hydroxy-3-polyprenylbenzoate decarboxylase: GYM46_12945; flavin prenyltransferase: GYM46_13240.
4. 2-Polyprenylphenol <=> 2-Polyprenyl-6-hydroxyphenol. Reaction R08768. No gene is listed for this step.

Name of this pathway: Metabolic pathways - Brevundimonas mediterranea
KEGG pathway bmed01100
